Pathway: Chlorocyclohexane and chlorobenzene degradation - Rhodopseudomonas sp. P1
KEGG pathway rhoe00361
Organism: Rhodopseudomonas sp. P1 (Prokaryotes > Bacteria > Alphaproteobacteria > Rhodopseudomonas)
The steps and any description are KEGG's general ones. This genome's genes are matched to them by orthology.
Only part of this genome's gene assignments is listed here.
Class: Metabolism > Xenobiotics biodegradation and metabolism

Reactions:
2-Chloromaleylacetate => 2-Maleylacetate. 2-Chloromaleylacetate + NADH <=> 2-Maleylacetate + NAD+ + Cl- (R05355, EC 1.3.1.32). Catalysed by maleylacetate reductase: LRC39_24490.
2,5-Dichloro-4-oxohex-2-enedioate => 2-Chloro-3-oxoadipate. 2,5-Dichloro-4-oxohex-2-enedioate + 2 NADH + 2 H+ <=> 2-Chloro-3-oxoadipate + Hydrochloric acid + 2 NAD+ (R06848, EC 1.3.1.32). Catalysed by maleylacetate reductase: LRC39_24490.
2,3,5-Trichloromaleylacetate => 2,4-Dichloro-3-oxoadipate. 2,3,5-Trichloromaleylacetate + 2 NADH + 2 H+ <=> 2,4-Dichloro-3-oxoadipate + 2 NAD+ + Hydrochloric acid (R09137, EC 1.3.1.32). Catalysed by maleylacetate reductase: LRC39_24490.
2,3,5-Trichloromaleylacetate => 2,4-Dichloro-3-oxoadipate. 2,3,5-Trichloromaleylacetate + 2 NADPH + 2 H+ <=> 2,4-Dichloro-3-oxoadipate + 2 NADP+ + Hydrochloric acid (R09138, EC 1.3.1.32). Catalysed by maleylacetate reductase: LRC39_24490.
